A KEGG organism pathway
Organism: Salmonella enterica subsp. enterica serovar Enteritidis EC20090135 (Prokaryotes > Bacteria > Enterobacteria > Salmonella)
Genes are placed on KEGG's reference pathway by orthology. The organism may not use every step.

Reaction sequence 1:
Step 1: D-Fructose 6-phosphate <=> D-Mannose 6-phosphate. D-Mannose 6-phosphate <=> D-Fructose 6-phosphate (R00772, EC 5.3.1.8). Catalysed by mannose-6-phosphate isomerase: AU38_08185.
Step 2: D-Mannose 6-phosphate <=> D-Mannose 1-phosphate (R01818, EC 5.4.2.8). Catalysed by phosphomannomutase: AU38_10505, AU38_10615.
Step 3: D-Mannose 1-phosphate => GDP-mannose. GTP + D-Mannose 1-phosphate <=> Diphosphate + GDP-mannose (R00885, EC 2.7.7.13). Catalysed by mannose-1-phosphate guanylyltransferase: AU38_10510, cpsB (AU38_10620).

Reaction sequence 2:
Step 1: GDP-mannose => GDP-4-dehydro-6-deoxy-D-mannose. GDP-mannose <=> GDP-4-dehydro-6-deoxy-D-mannose + H2O (R00888, EC 4.2.1.47). Catalysed by GDPmannose 4,6-dehydratase: AU38_10640.
Step 2: GDP-4-dehydro-6-deoxy-D-mannose => GDP-L-fucose. GDP-L-fucose + NADP+ <=> GDP-4-dehydro-6-deoxy-D-mannose + NADPH + H+ (R05692, EC 1.1.1.271). Catalysed by GDP-L-fucose synthase: AU38_10635.

Further reactions:
  D-Fructose => D-Fructose 6-phosphate. ATP + D-Fructose <=> ADP + D-Fructose 6-phosphate (R00760, EC 2.7.1.4). Catalysed by fructokinase: AU38_01910.
  D-Fructose 6-phosphate => D-Fructose 1,6-bisphosphate. ATP + D-Fructose 6-phosphate <=> ADP + D-Fructose 1,6-bisphosphate (R00756, EC 2.7.1.11). Catalysed by 6-phosphofructokinase 1: AU38_19915; 6-phosphofructokinase 2: AU38_08890.
  D-Fructose 1,6-bisphosphate => D-Fructose 6-phosphate. D-Fructose 1,6-bisphosphate + H2O <=> D-Fructose 6-phosphate + Orthophosphate (R00762, EC 3.1.3.11). Catalysed by fructose-1,6-bisphosphatase II: AU38_20030; fructose-1,6-bisphosphatase I: AU38_21605.
  D-Fructose 1,6-bisphosphate <=> D-Glyceraldehyde 3-phosphate. D-Fructose 1,6-bisphosphate <=> Glycerone phosphate + D-Glyceraldehyde 3-phosphate (R01068, EC 4.1.2.13). Catalysed by fructose-bisphosphate aldolase, class II: AU38_14795; fructose-bisphosphate aldolase, class I: AU38_10785.
  D-Glyceraldehyde 3-phosphate <=> Glycerone phosphate (R01015, EC 5.3.1.1). Catalysed by triosephosphate isomerase (TIM): AU38_20010.
  D-Fructose 1-phosphate <=> Glycerone phosphate + D-Glyceraldehyde (R02568, EC 4.1.2.13). Catalysed by fructose-bisphosphate aldolase, class II: AU38_14795; fructose-bisphosphate aldolase, class I: AU38_10785.
  D-Fructose 1-phosphate => D-Fructose 1,6-bisphosphate. ATP + D-Fructose 1-phosphate <=> ADP + D-Fructose 1,6-bisphosphate (R13203, EC 2.7.1.56). Catalysed by 1-phosphofructokinase: fruK (AU38_11110).
  D-Fructose => D-Fructose 1-phosphate. Protein N(pi)-phospho-L-histidine + D-Fructose <=> Protein histidine + D-Fructose 1-phosphate (R03232, EC 2.7.1.202). Catalysed by fructose PTS system EIIBC or EIIC component: AU38_11105.
  D-Mannose => D-Mannose 6-phosphate. Protein N(pi)-phospho-L-histidine + D-Mannose <=> Protein histidine + D-Mannose 6-phosphate (R02630, EC 2.7.1.191). Catalysed by mannose PTS system EIIAB component: AU38_06210; mannose PTS system EIIC component: AU38_06205; mannose PTS system EIID component: AU38_06200.
  2-(alpha-D-Mannosyl)-3-phosphoglycerate => 2-O-(alpha-D-Mannosyl)-D-glycerate. 2-(alpha-D-Mannosyl)-3-phosphoglycerate + H2O <=> 2-O-(alpha-D-Mannosyl)-D-glycerate + Orthophosphate (R05790, EC 3.1.3.70). Catalysed by mannosyl-3-phosphoglycerate phosphatase: AU38_05295.
  L-Rhamnose <=> L-Rhamnulose (R02437, EC 5.3.1.14). Catalysed by L-rhamnose isomerase: AU38_19830.
  L-Rhamnulose => L-Rhamnulose 1-phosphate. ATP + L-Rhamnulose <=> ADP + L-Rhamnulose 1-phosphate (R03014, EC 2.7.1.5). Catalysed by rhamnulokinase: AU38_19835.
  L-Rhamnulose 1-phosphate => (S)-Lactaldehyde + Glycerone phosphate. L-Rhamnulose 1-phosphate <=> Glycerone phosphate + (S)-Lactaldehyde (R02263, EC 4.1.2.19). Catalysed by rhamnulose-1-phosphate aldolase: AU38_19825.
  L-Rhamnonate => 2-Dehydro-3-deoxy-L-rhamnonate. L-Rhamnonate <=> 2-Dehydro-3-deoxy-L-rhamnonate + H2O (R03774, EC 4.2.1.90). Catalysed by L-rhamnonate dehydratase: AU38_11490.
  2-Dehydro-3-deoxy-L-rhamnonate => (S)-Lactaldehyde. 2-Dehydro-3-deoxy-L-rhamnonate <=> (S)-Lactaldehyde + Pyruvate (R02261, EC 4.1.2.53). Catalysed by 2-dehydro-3-deoxy-L-rhamnonate aldolase: AU38_11480.
  D-Sorbitol <=> D-Fructose. D-Sorbitol + NAD+ <=> D-Fructose + NADH + H+ (R00875, EC 1.1.1.14). Catalysed by L-iditol 2-dehydrogenase: AU38_09085.
  alpha-D-Glucose <=> D-Fructose (R00878, EC 5.3.1.5). Catalysed by xylose isomerase: AU38_17790.
  D-Sorbitol => Sorbitol 6-phosphate. Protein N(pi)-phospho-L-histidine + D-Sorbitol <=> Protein histidine + Sorbitol 6-phosphate (R05820, EC 2.7.1.198). Catalysed by glucitol/sorbitol PTS system EIIA component: AU38_13590; glucitol/sorbitol PTS system EIIB component: srlE (AU38_13585); glucitol/sorbitol PTS system EIIC component: srlA (AU38_13580).
  Sorbitol 6-phosphate <=> D-Fructose 6-phosphate. Sorbitol 6-phosphate + NAD+ <=> D-Fructose 6-phosphate + NADH + H+ (R07133, EC 1.1.1.140). Catalysed by sorbitol-6-phosphate 2-dehydrogenase: AU38_13595.
  L-Fucose <=> L-Fuculose (R03163, EC 5.3.1.25, 5.3.1.3). Catalysed by L-fucose/D-arabinose isomerase: fucI (AU38_14320).
  L-Fuculose => L-Fuculose 1-phosphate. ATP + L-Fuculose <=> ADP + L-Fuculose 1-phosphate (R03241, EC 2.7.1.51). Catalysed by L-fuculokinase: AU38_14325.
  L-Fuculose 1-phosphate => (S)-Lactaldehyde + Glycerone phosphate. L-Fuculose 1-phosphate <=> Glycerone phosphate + (S)-Lactaldehyde (R02262, EC 4.1.2.17). Catalysed by L-fuculose-phosphate aldolase: AU38_14310.
  D-Mannitol 1-phosphate <=> D-Fructose 6-phosphate. D-Mannitol 1-phosphate + NAD+ <=> D-Fructose 6-phosphate + NADH + H+ (R00758, EC 1.1.1.17). Catalysed by mannitol-1-phosphate 5-dehydrogenase: AU38_17920.
  D-Mannitol 1-phosphate <=> Mannitol. D-Mannitol 1-phosphate + H2O <=> Mannitol + Orthophosphate (R02167, EC 3.1.3.22). Catalysed by mannitol-1-/sugar-/sorbitol-6-phosphatase: AU38_11710; mannitol-1-/sugar-/sorbitol-6-/2-deoxyglucose-6-phosphatase: AU38_08910.
  Mannitol => D-Mannitol 1-phosphate. Protein N(pi)-phospho-L-histidine + Mannitol <=> Protein histidine + D-Mannitol 1-phosphate (R02704, EC 2.7.1.197). Catalysed by mannitol PTS system EIICBA or EIICB component: AU38_17915.

The pathway described above: Fructose and mannose metabolism - Salmonella enterica subsp. enterica serovar Enteritidis EC20090135
KEGG pathway sena00051
Class: Metabolism > Carbohydrate metabolism

Modules complete in this genome:
  GDP-L-Fuc biosynthesis, GDP-Man => GDP-L-Fuc (M01016)
  GDP-Man biosynthesis, Fru-6P => GDP-Man (M01000)
